One subsystem of P1_B12 (Mvgnu/glyclact), a genome-scale metabolic model of an organism or community that the file does not name: 26 reactions and 28 genes.
The model file names no subsystems; reactions are grouped by the subsystem or pathway that their identifiers have in BiGG, VMH, KEGG or MetaCyc, so a group may be only a fragment of its pathway.

1. O acetylhomoserine  thiol  lyase, EC 2.5.1.49
   O Acetyl L homoserine + Hydrogen sulfide → Acetate + H+ + L-Homocysteine  (cytosol)
   Genes: BKBDPBAP_01626

2. Metb1 (rev), EC 2.5.1.48
   O Acetyl L homoserine + L-Cysteine ⇌ Acetate + L-Cystathionine + H+  (cytosol)
   Genes: BKBDPBAP_01626

3. Cystathionine g lyase, EC 4.4.1.1
   L-Cystathionine + H2O → 2-Oxobutanoate + L-Cysteine + Ammonium  (cytosol)
   Genes: BKBDPBAP_01626

4. O-succinylhomoserine lyase (L-cysteine), EC 2.5.1.48
   L-Cysteine + O-Succinyl-L-homoserine → L-Cystathionine + H+ + Succinate  (cytosol)
   Genes: BKBDPBAP_01626 or BKBDPBAP_03931

5. Cystathionine b-lyase, EC 4.4.1.8
   L-Cystathionine + H2O → L-Homocysteine + Ammonium + Pyruvate  (cytosol)
   Genes: BKBDPBAP_02222 or BKBDPBAP_03782 or BKBDPBAP_04091

6. Homocysteine S-methyltransferase, EC 2.1.1.10
   S-Adenosyl-L-methionine + L-Homocysteine → S-Adenosyl-L-homocysteine + H+ + L-Methionine  (cytosol)
   Genes: BKBDPBAP_00743 or BKBDPBAP_03227

7. S-adenosylhomocysteine nucleosidase, EC 3.2.2.9
   S-Adenosyl-L-homocysteine + H2O → Adenine + S-Ribosyl-L-homocysteine  (cytosol)
   Genes: BKBDPBAP_03303 or BKBDPBAP_03304

8. S-ribosylhomocysteine cleavage enzyme, EC 4.4.1.21
   S-Ribosyl-L-homocysteine → 4,5-dihydroxy-2,3-pentanedione + L-Homocysteine  (cytosol)
   Genes: BKBDPBAP_04318

9. Autoinducer-2 kinase
   ATP + 4,5-dihydroxy-2,3-pentanedione → ADP + (4S)-4-hydroxy-5-phosphonooxypentane-2,3-dione + H+  (cytosol)
   Genes: BKBDPBAP_04447

10. Phospho-AI-2 isomerase
   (4S)-4-hydroxy-5-phosphonooxypentane-2,3-dione → 3-hydroxy-5-phosphonooxypentane-2,4-dione  (cytosol)
   Genes: BKBDPBAP_04454

11. 3-hydroxy-2,4-pentadione 5-phosphate thiolase
   Coenzyme A + 3-hydroxy-5-phosphonooxypentane-2,4-dione → Acetyl-CoA + Dihydroxyacetone phosphate  (cytosol)
   Genes: BKBDPBAP_04453

12. 4,5-dihydroxy-2,3-pentanedione cyclization (spontaneous)
   4,5-dihydroxy-2,3-pentanedione → (2R,4S)-2-methyl-2,4-dihydroxydihydrofuran-3-one  (cytosol)
   Genes: none (spontaneous)

13. (2R,4S)-2-methyl-2,3,3,4-tetrahydroxytetrahydrofuran synthesis (spontaneous)
   H2O + (2R,4S)-2-methyl-2,4-dihydroxydihydrofuran-3-one → (2R,4S)-2-methyl-2,3,3,4-tetrahydroxytetrahydrofuran  (cytosol)
   Genes: none (spontaneous)

14. Homocysteine Methyltransferase, EC 2.1.1.10
   L-Homocysteine + S-Methyl-L-methionine → H+ + 2 L-Methionine  (cytosol)
   Genes: BKBDPBAP_00743

15. Methionine transaminase, EC 2.6.1.5, 2.6.1.57
   4-Methylthio-2-oxobutanoate + L-Glutamate ⇌ 2-Oxoglutarate + H+ + L-Methionine  (cytosol)
   Genes: BKBDPBAP_04185

16. Methionine adenosyltransferase, EC 2.5.1.6
   ATP + H2O + L-Methionine → S-Adenosyl-L-methionine + Phosphate + Diphosphate  (cytosol)
   Genes: BKBDPBAP_02913

17. Cytosine 5 methyltransferase, EC 2.1.1.37
   S-Adenosyl-L-methionine + Cytosine ⇌ 5-Methylcytosine + S-Adenosyl-L-homocysteine + H+  (cytosol)

18. Methionine g lyase, EC 4.4.1.11
   H2O + L-Methionine → 2-Oxobutanoate + Methanethiol + Ammonium  (cytosol)
   Genes: BKBDPBAP_01233

19. O acetylhomoserine  thiol  lyase, EC 2.5.1.49
   O Acetyl L homoserine + Methanethiol → Acetate + H+ + L-Methionine  (cytosol)

20. Methionine synthase, EC 2.1.1.13
   5-Methyltetrahydrofolate + L-Homocysteine → H+ + L-Methionine + 5,6,7,8-Tetrahydrofolate  (cytosol)
   Genes: BKBDPBAP_01556 or BKBDPBAP_04223 or BKBDPBAP_04380

21. O-succinylhomoserine lyase (H2S), EC 2.5.1.-, 2.5.1.48
   Hydrogen sulfide + O-Succinyl-L-homoserine ⇌ H+ + L-Homocysteine + Succinate  (cytosol)
   Genes: BKBDPBAP_01626

22. Acireductone dioxygenase, EC 1.13.11.54
   1,2-Dihydroxy-5-(methylthio)pent-1-en-3-one + O2 → 4-Methylthio-2-oxobutanoate + Formate + H+  (cytosol)

23. Homoserine O-succinyltransferase, EC 2.3.1.46
   L-Homoserine + Succinyl-CoA → Coenzyme A + O-Succinyl-L-homoserine  (cytosol)
   Genes: BKBDPBAP_04228

24. O succinylhomoserine lyase  elimination   reversible, EC 2.5.1.48, 4.2.99.9
   H2O + O-Succinyl-L-homoserine → 2-Oxobutanoate + H+ + Ammonium + Succinate  (cytosol)
   Genes: BKBDPBAP_01626

25. L-methionine-S-oxide reductase, EC 1.8.4.13, 1.8.4.14
   L-Methionine Sulfoxide + Reduced thioredoxin → H2O + L-Methionine + Oxidized thioredoxin  (cytosol)
   Genes: BKBDPBAP_00898 or BKBDPBAP_01875 or (BKBDPBAP_01248 and BKBDPBAP_03577) or (BKBDPBAP_01248 and BKBDPBAP_04337) or (BKBDPBAP_03404 and BKBDPBAP_03577) or (BKBDPBAP_03404 and BKBDPBAP_04337)

26. L-methionine-R-sulfoxide reductase, EC 1.8.4.14
   L-methionine-R-sulfoxide + Reduced thioredoxin → H2O + L-Methionine + Oxidized thioredoxin  (cytosol)
   Genes: BKBDPBAP_00898 or BKBDPBAP_01875 or BKBDPBAP_03577 or BKBDPBAP_04337 or (BKBDPBAP_00193 and BKBDPBAP_03577) or (BKBDPBAP_00193 and BKBDPBAP_04337) or (BKBDPBAP_00237 and BKBDPBAP_03577) or (BKBDPBAP_00237 and BKBDPBAP_04337)

Subsystem: Methionine Metabolism